Fructose and mannose metabolism in an organism or community that the file does not name
Subsystem of Model Exported from COBRA Toolbox (emilpaulitz/PCM), a genome-scale metabolic model of an organism or community that the file does not name. It holds 13 reactions and 5 genes.

1. ATP:D-fructose-6-phosphate 1-phosphotransferase (R00756_EXP_1), EC 2.7.1.11
   Adenosine 5-triphosphate + H+, proton + D-Fructose 6-phosphate + 0.226403 prot_G00442 => Adenosine 5-diphosphate + Fructose 1,6-bisphosphate  (chloroplast)
   Genes: ATBur_0_2G22030

2. ATP:D-fructose-6-phosphate 1-phosphotransferase (R00756_EXP_2), EC 2.7.1.11
   Adenosine 5-triphosphate + H+, proton + D-Fructose 6-phosphate + 0.226306 prot_G01406 => Adenosine 5-diphosphate + Fructose 1,6-bisphosphate  (chloroplast)
   Genes: ATBur_0_5G60320

3. ATP:D-fructose 6-phosphotransferase (R00760), EC 2.7.1.1, 2.7.1.4
   Adenosine 5-triphosphate + H+, proton + D-Fructose + 0.00129479 prot_Q9C524 => Adenosine 5-diphosphate + D-Fructose 6-phosphate  (chloroplast)
   Genes: At1g66430

4. D-mannose-6-phosphate aldose-ketose-isomerase (reversible) (R00772_REV), EC 5.3.1.8
   D-Fructose 6-phosphate + 0.44804 prot_standard => 2 H+, proton + D-Mannose 6-phosphate  (chloroplast)
   Note: Evidence and GPR from Uniprot or BRENDA

5. D-mannose-6-phosphate aldose-ketose-isomerase (R00772), EC 5.3.1.8
   2 H+, proton + D-Mannose 6-phosphate + 0.44804 prot_standard => D-Fructose 6-phosphate  (chloroplast)
   Note: Evidence and GPR from Uniprot or BRENDA

6. GDP:D-mannose-1-phosphate guanylyltransferase (R00883), EC 2.7.7.22
   H+, proton + D-Mannose 1-phosphate + Guanosine diphosphate + 0.44804 prot_standard => Orthophosphate + GDP-mannose  (chloroplast)
   Note: Evidence and GPR from Uniprot or BRENDA

7. GDP-alpha-D-mannose 4,6-hydro-lyase (GDP-4-dehydro-alpha-D-rhamnose-forming); (R00888), EC 4.2.1.47
   GDP-mannose + 1.28653 prot_Q9SNY3 => H2O, water + GDP-4-dehydro-6-deoxy-D-mannose  (chloroplast)
   Genes: At5g66280
   Note: Evidence and GPR from Uniprot or BRENDA

8. GDP-L-fucose:NADP+ 4-oxidoreductase (3,5-epimerizing) (R05692), EC 1.1.1.271
   NADPH + H+, proton + GDP-4-dehydro-6-deoxy-D-mannose + 0.44804 prot_standard => NADP+ + GDP-L-fucose  (chloroplast)
   Note: Imported from aragem model, gpr from Uniprot

9. GTP:alpha-D-mannose-1-phosphate guanylyltransferase (R00885), EC 2.7.7.13
   H+, proton + D-Mannose 1-phosphate + Guanosine triphosphate + 0.44804 prot_standard => Diphosphate, Pyrophosphate + GDP-mannose  (chloroplast)
   Note: Imported from aragem model, gpr from Uniprot

10. D-mannose 6-phosphate 1,6-phosphomutase (R01818), EC 5.4.2.8
   2 H+, proton + D-Mannose 6-phosphate + 0.44804 prot_standard => D-Mannose 1-phosphate  (chloroplast)
   Note: Evidence and GPR from Uniprot or BRENDA

11. D-mannose 6-phosphate 1,6-phosphomutase (reversible) (R01818_REV), EC 5.4.2.8
   D-Mannose 1-phosphate + 0.44804 prot_standard => 2 H+, proton + D-Mannose 6-phosphate  (chloroplast)
   Note: Evidence and GPR from Uniprot or BRENDA

12. D-glyceraldehyde-3-phosphate aldose-ketose-isomerase (R01015), EC 5.3.1.1
   Glyceraldehyde 3-phosphate + 0.00227297 prot_G00595 => glycerone phosphate  (chloroplast)
   Genes: ATBur_0_2G20880

13. D-glyceraldehyde-3-phosphate aldose-ketose-isomerase (reversible) (R01015_REV), EC 5.3.1.1
   glycerone phosphate + 0.00709671 prot_G00595 => Glyceraldehyde 3-phosphate  (chloroplast)
   Genes: ATBur_0_2G20880

Genes: ATBur_0_2G22030, ATBur_0_5G60320, At1g66430, At5g66280, ATBur_0_2G20880